AGORA 1.03 Actinomyces naeslundii str. Howell 279: Heme synthesis
Organism: Actinomyces naeslundii str. Howell 279
6 reactions and 6 genes.

reaction | equation | compartment | EC | gene rule | PMID
Coproporphyrinogen Oxidase (O2 Required) | Coproporphyrinogen III + 2 H+ + O2 → 2 CO2 + 2 H2O + Protoporphyrinogen IX | cytosol | 1.3.3.3 | g.24325.CDS.1220 | -
Ferrochelatase, Cytosol | Fe2+ + Protoporphyrin → 2 H+ + Protoheme | cytosol | - | g.24325.CDS.2183 or g.24325.CDS.2371 | -
glutamate-1-semialdehyde aminotransferase | L-Glutamate 1-semialdehyde ⇌ 5-Amino-4-oxopentanoate | cytosol | 5.4.3.8 | g.24325.CDS.621 | -
Porphobilinogen Synthase | 2 5-Amino-4-oxopentanoate → 2 H2O + H+ + Porphobilinogen | cytosol | 4.2.1.24 | g.24325.CDS.2381 | -
Hydroxymethylbilane Synthase | H2O + 4 Porphobilinogen → Hydroxymethylbilane + 4 Ammonium | cytosol | 2.5.1.61, 4.3.1.8 | unknown gene | -
Uroporphyrinogen-Iii Synthase | Hydroxymethylbilane → H2O + Uroporphyrinogen III | cytosol | 4.2.1.75 | g.24325.CDS.2430 | -